A KEGG organism pathway
Organism: Listeria monocytogenes Finland 1998 (Prokaryotes > Bacteria > Bacilli > Listeria)
Projected from a reference pathway through KEGG orthologs, so not all of it need apply to this organism.

Genes:
- LMLG_2370: transcription-repair coupling factor [K03723; EC 5.6.2.4]
- LMLG_1836: excinuclease ABC, A subunit [K03701]
- LMLG_1837: excinuclease ABC, B subunit [K03702]
- LMLG_1024: excinuclease ABC, C subunit [K03703]
- LMLG_1478: ATP-dependent DNA helicase PcrA [K03657; EC 5.6.2.4]
- LMLG_1764: DNA polymerase I [K02335; EC 2.7.7.7]
- LMLG_1479: DNA ligase, NAD-dependent [K01972; EC 6.5.1.2]
- LMLG_0003: conserved hypothetical protein [K10844; EC 5.6.2.3]

This pathway is Nucleotide excision repair - Listeria monocytogenes Finland 1998.
KEGG pathway lms03420
Class: Genetic Information Processing > Replication and repair

Nucleotide excision repair (NER) is a mechanism to recognize and repair bulky DNA damage caused by compounds, environmental carcinogens, and exposure to UV-light. In humans hereditary defects in the NER pathway are linked to at least three diseases: xeroderma pigmentosum (XP), Cockayne syndrome (CS), and trichothiodystrophy (TTD). The repair of damaged DNA involves at least 30 polypeptides within two different sub-pathways of NER known as transcription-coupled repair (TCR-NER) and global genome repair (GGR-NER). TCR refers to the expedited repair of lesions located in the actively transcribed strand of genes by RNA polymerase II (RNAP II). In GGR-NER the first step of damage recognition involves XPC-hHR23B complex together with XPE complex (in prokaryotes, uvrAB complex). The following steps of GGR-NER and TCR-NER are similar.
